Novobiocin biosynthesis - Mycobacterium tuberculosis variant microti
KEGG pathway mmic00401
Organism: Mycobacterium tuberculosis variant microti (Prokaryotes > Bacteria > Actinomycetota > Mycobacterium)
The steps and any description are KEGG's general ones. This genome's genes are matched to them by orthology.
Class: Metabolism > Biosynthesis of other secondary metabolites

[Reactions]
* L-Tyrosine <=> 3-(4-Hydroxyphenyl)pyruvate. L-Tyrosine + 2-Oxoglutarate <=> 3-(4-Hydroxyphenyl)pyruvate + L-Glutamate (R00734, EC 2.6.1.9). Catalysed by histidinol-phosphate aminotransferase: RN08_1773, RN08_2478, RN08_4160.
* Prephenate => 3-(4-Hydroxyphenyl)pyruvate. Prephenate + NAD+ <=> 3-(4-Hydroxyphenyl)pyruvate + CO2 + NADH + H+ (R01728, EC 1.3.1.12). Catalysed by prephenate dehydrogenase: RN08_4139.
